One subsystem of BR_LR (itsamit/BovineGut), a genome-scale metabolic model of an organism or community that the file does not name: 6 reactions and 11 genes.
The model file names no subsystems; reactions are grouped by the subsystem or pathway that their identifiers have in BiGG, VMH, KEGG or MetaCyc, so a group may be only a fragment of its pathway.

- LacCer + H2O <=> Galactose + Glucocerebroside in the c0br. beta-D-Galactosyl-1,4-beta-D-glucosylceramide galactohydrolase (EC 3.2.1.23), encoded by fig|6666666.1104739.peg.1930 or fig|6666666.1104739.peg.1436 or fig|6666666.1104739.peg.1735 or fig|6666666.1104739.peg.1291.
- H2O + LacCer <=> beta D-Galactose + Glucocerebroside in the c0br. beta-D-Galactosyl-1,4-beta-D-glucosylceramide galactohydrolase (EC 3.2.1.23), encoded by fig|6666666.1104739.peg.1436 or fig|6666666.1104739.peg.1291 or fig|6666666.1104739.peg.1735 or fig|6666666.1104739.peg.1930.
- Neu5Ac + Cerebroside <=> GM4 + H2O in the c0br. Acylneuraminyl hydrolase (EC 3.2.1.18), encoded by fig|6666666.1104739.peg.1113 or fig|6666666.1104739.peg.1313 or fig|6666666.1104739.peg.1311 or fig|6666666.1104739.peg.1251 or fig|6666666.1104739.peg.1312.
- LacCer + H2O <=> Galactose + Glucocerebroside in the c0lr. beta-D-Galactosyl-1,4-beta-D-glucosylceramide galactohydrolase (EC 3.2.1.23), encoded by fig|6666666.1104740.peg.1505.
- H2O + LacCer <=> beta D-Galactose + Glucocerebroside in the c0lr. beta-D-Galactosyl-1,4-beta-D-glucosylceramide galactohydrolase (EC 3.2.1.23), encoded by fig|6666666.1104740.peg.1505.
- Neu5Ac + Cerebroside <=> GM4 + H2O in the c0lr. Acylneuraminyl hydrolase (EC 3.2.1.18), encoded by fig|6666666.1104740.peg.377.

Subsystem: Sphingolipid metabolism